GCA_001314995.1 (dienerlab/2026_strain_course): menaquinol-10 biosynthesis
Organism: an organism or community that the file does not name
3 reactions and 1 gene.

1. rxn04674 (rxn04674_c0), EC 2.1.1.163
   S-Adenosyl-L-methionine + Demethylphylloquinone => H+ + S-Adenosyl-homocysteine + Vitamin K1  (cytosol)
   Genes: CP012938_1_4426

2. S-adenosylmethione:2-demthylmenaquinole methyltransferase (menaquinone 8) (rxn08130_c0), EC 2.1.1.163
   S-Adenosyl-L-methionine + 2-Demethylmenaquinol 8 => H+ + S-Adenosyl-homocysteine + Menaquinol 8  (cytosol)
   Genes: CP012938_1_4426

3. RXN-9220 (rxn25456_c0), EC 2.1.1.163
   S-Adenosyl-L-methionine + 2-[(2E,6E,10E,14E,18E)-3,7,11,15,19,23-hexamethyltetracosa-2,6,10,14,18,22-hexaen-1-yl]naphthalene-1,4-diol => H+ + S-Adenosyl-homocysteine + Menaquinol6  (cytosol)
   Genes: CP012938_1_4426